Exchange and demand reactions in Risungbinella massiliensis GD1
Subsystem of EMBL GEMs Risungbinella massiliensis GD1, a genome-scale metabolic model of Risungbinella massiliensis GD1. It holds 133 reactions.

Boundary reactions, extracellular space, both ways: (S)-Propane-1,2-diol; D-Glucose; H2O; H+; 2 Hydroxymethyl phenol; 2-Phosphoglycolate; L-Leucine; L-Alanine; Chloride; 6-Phospho-D-gluconate; L Arabinitol; 4-Aminobutanoate; Acetaldehyde; N-Acetyl-D-glucosamine; Phosphate; Riboflavin; Adenosine; Ammonium; L-Malate; D-Alanyl-D-alanine; D-Alanine; Glycine; L-Serine; L-Arginine; Cys-Gly; N-Acetyl-D-glucosamine(anhydrous)N-Acetylmuramic acid; D Arabinose; Fe3+; Arbutin; L-Lysine; Ornithine; L-Aspartate; L-Phenylalanine; Potassium; L-Proline; Beta-Alanine; Cellobiose; Methanol; Alpha Methyl D glucoside; Beta Methylglucoside; Butyrate (n-C4:0); Calcium; 1,5-Diaminopentane; Citrate; Magnesium; Mn2+; Co2+; Zinc; Succinate; CO2; Cu2+; O2; L-Glutamate; Cytidine; Deoxyadenosine; Deoxycytidine; Dimethyl sulfide; Dimethyl sulfoxide; D-Serine; Deoxyuridine; D-Galacturonate; Ethanolamine; Fe2+; Enterochelin; Fe-enterobactin; D-Fructose; Fumarate; Sn-Glycero-3-phosphoethanolamine; D-Galactose; D-Glucosamine; Reduced glutathione; D-Glucuronate; Glycine betaine; (R)-Glycerate; Glycerol; Oxidized glutathione; Hydrogen peroxide; Guanine; Hydrogen sulfide; Protoheme; L-Histidine; 4-Hydroxyphenylacetate; Hydroquinone; Hypoxanthine; Hexanoate (n-C6:0); L-Isoleucine; Lactose; L-alanine-L-glutamate; L-Lactate; Two linked disacharide pentapeptide murein units (uncrosslinked, middle of chain); Two disacharide linked murein units, pentapeptide crosslinked tetrapeptide (A2pm->D-ala) (middle of chain); Two disacharide linked murein units, pentapeptide corsslinked tripeptide (A2pm->A2pm) (middle of chain); Three linked disacharide pentapeptide murein units (uncrosslinked, middle of chain); Three disacharide linked murein units (pentapeptide crosslinked tetrapeptide (A2pm->D-ala) tetrapeptide corsslinked tetrapeptide (A2pm->D-ala)) (middle of chain); Two disacharide linked murein units, tetrapeptide corsslinked tetrapeptide (A2pm->D-ala) (middle of chain); Three disacharide linked murein units (tetrapeptide crosslinked tetrapeptide (A2pm->D-ala) & tetrapeptide corsslinked tetrapeptide (A2pm->D-ala)) (middle of chain); Two linked disacharide pentapeptide and tetrapeptide murein units (uncrosslinked, middle of chain); Two linked disacharide tetrapeptide murein units (uncrosslinked, middle of chain); Two linked disacharide tetrapeptide and tripeptide murein units (uncrosslinked, middle of chain); Two linked disacharide pentapeptide and tripeptide murein units (uncrosslinked, middle of chain); Melibiose; L-Methionine; L methionine R oxide; D-Mannitol; Undecaprenyl-diphospho-N-acetylmuramoyl-(N-acetylglucosamine)-L-ala-D-glu-meso-2,6-diaminopimeloyl-D-ala-D-ala; Undecaprenyl diphosphate; Nitrate; Nitric oxide; Uridine; Phenylacetic acid; (R)-Pantothenate; Putrescine; Pyridoxine; Sulfate; L-Tryptophan; L-Tyrosine; L-Valine; Raffinose; Ribitol; Spermidine; Urea; D-Ribose; Salicin; Sulfur; Sucrose; Thiamin; Thymidine; Trehalose; Uracil; Xanthine.

Boundary reactions, cytosol, leaves the system: 4-Hydroxy-benzyl alcohol; 5'-deoxyribose; Lipoate (protein bound).